Path2Models BMID000000142703: One carbon pool by folate
Organism: Psychroflexus torquis (strain ATCC 700755 / ACAM 623)
22 reactions and 12 genes.
The model assigns no subsystems; reactions are grouped by the KEGG pathway of their KEGG reaction, so a group may be only a fragment of its pathway. Arrows are two-way because the pipeline did not curate directions.

reaction | equation | compartment | EC | gene rule | PMID
MNXR5095_i: 5,10-Methylenetetrahydrofolate:dUMP C-methyltransferase | (6R)-5,10-methylenetetrahydrofolate + dUMP ⇌ dTMP + dihydrofolate(2-) | intracellular | 2.1.1.45 | P700755_003064 | -
MNXR14705_i: 5,6,7,8-tetrahydrofolate:NAD+ oxidoreductase | H(+) + NADH(2-) + dihydrofolate(2-) ⇌ (6S)-5,6,7,8-tetrahydrofolate + NAD(+) | intracellular | 1.5.1.3 | P700755_003057 | -
MNXR14999_i: dihydrofolate:NAD+ oxidoreductase | H(+) + NADH(2-) + folate ⇌ dihydrofolate(2-) + NAD(+) | intracellular | 1.5.1.3 | P700755_003057 | -
MNXR1561_i: 5,6,7,8-tetrahydrofolate:NADP+ oxidoreductase | H(+) + dihydrofolate(2-) + NADPH ⇌ NADP(+) + (6S)-5,6,7,8-tetrahydrofolate | intracellular | 1.5.1.3 | P700755_003057 | -
MNXR2269_i: dihydrofolate:NADP+ oxidoreductase | H(+) + NADPH + folate ⇌ dihydrofolate(2-) + NADP(+) | intracellular | 1.5.1.3 | P700755_003057 | -
MNXR3642_i: 5,10-methylenetetrahydrofolate:NADP+ oxidoreductase | (6R)-5,10-methylenetetrahydrofolate + NADP(+) ⇌ (6R)-5,10-methenyltetrahydrofolate + NADPH | intracellular | 1.5.1.5 | P700755_003083 | -
MNXR15637_i: R04326 | H2O + N(1)-(5-phospho-D-ribosyl)glycinamide(1-) + (6R)-5,10-methenyltetrahydrofolate ⇌ 2 H(+) + N(2)-formyl-N(1)-(5-phospho-D-ribosyl)glycinamide(2-) + (6S)-5,6,7,8-tetrahydrofolate | intracellular | 2.1.2.2 | P700755_002077 | -
MNXR2551_i: 10-Formyltetrahydrofolate:5'-phosphoribosylglycinamide formyltransferase | H(+) + N(2)-formyl-N(1)-(5-phospho-D-ribosyl)glycinamide(2-) + (6S)-5,6,7,8-tetrahydrofolate ⇌ 10-formyltetrahydrofolate(2-) + N(1)-(5-phospho-D-ribosyl)glycinamide(1-) | intracellular | 2.1.2.2 | P700755_002077 or P700755_002293 or P700755_002712 | -
MNXR588_i: 10-Formyltetrahydrofolate:5'-phosphoribosyl-5-amino-4-imidazolecarboxamide formyltransferase | 10-formyltetrahydrofolate(2-) + 5-amino-1-(5-phospho-D-ribosyl)imidazole-4-carboxamide(2-) ⇌ 5-formamido-1-(5-phospho-D-ribosyl)imidazole-4-carboxamide(2-) + (6S)-5,6,7,8-tetrahydrofolate | intracellular | 2.1.2.3 | P700755_002293 or P700755_002077 or P700755_002712 | -
MNXR2619_i: 5,10-Methylenetetrahydrofolate:glycine hydroxymethyltransferase | (6R)-5,10-methylenetetrahydrofolate + H2O + glycine ⇌ L-serine + (6S)-5,6,7,8-tetrahydrofolate | intracellular | 2.1.2.1 | P700755_000499 or P700755_000191 | -
MNXR55550_i: S-aminomethyldihydrolipoylprotein:(6S)-tetrahydrofolate aminomethyltransferase (ammonia-forming) | NH4(+) + dihydrolipoylprotein + (6R)-5,10-methylenetetrahydrofolate ⇌ (6S)-5,6,7,8-tetrahydrofolate + S(8)-aminomethyldihydrolipoylprotein | intracellular | 2.1.2.10 | P700755_000191 or P700755_000499 | -
MNXR2317_i: 10-Formyltetrahydrofolate amidohydrolase | H2O + 10-formyltetrahydrofolate(2-) ⇌ H(+) + formate + (6S)-5,6,7,8-tetrahydrofolate | intracellular | 3.5.1.10 | P700755_001586 | -
MNXR2319_i: Formate:tetrahydrofolate ligase (ADP-forming) | ATP + formate + (6S)-5,6,7,8-tetrahydrofolate ⇌ 10-formyltetrahydrofolate(2-) + ADP + phosphate | intracellular | 3.5.4.9, 6.3.4.3 | P700755_002712 or P700755_002077 or P700755_002293 | -
MNXR3641_i: 5,10-Methenyltetrahydrofolate 5-hydrolase (decyclizing) | H2O + (6R)-5,10-methenyltetrahydrofolate ⇌ H(+) + 10-formyltetrahydrofolate(2-) | intracellular | 3.5.4.9, 6.3.4.3 | P700755_003083 | -
MNXR55425_i: 10-Formyltetrahydrofolate:L-methionyl-tRNA N-formyltransferase | (6S)-5,6,7,8-tetrahydrofolate + N-formylmethionyl-tRNA(fMet) ⇌ 10-formyltetrahydrofolate(2-) + Met-tRNA(Met) | intracellular | 2.1.2.9 | P700755_003704 | -
MNXR14706_i: 5,6,7,8-tetrahydrofolate:NAD+ oxidoreductase | 2 H(+) + 2 NADH(2-) + folate ⇌ (6S)-5,6,7,8-tetrahydrofolate + 2 NAD(+) | intracellular | 1.5.1.3 | P700755_003057 | -
MNXR3643_i: 5,10-methylenetetrahydrofolate:NAD+ oxidoreductase | (6R)-5,10-methylenetetrahydrofolate + NAD(+) ⇌ NADH(2-) + (6R)-5,10-methenyltetrahydrofolate | intracellular | 1.5.1.15, 1.5.1.5 | P700755_003083 | -
MNXR55443_i: 5-Formyltetrahydrofolate cyclo-ligase (ADP-forming) | H(+) + ATP + 5-Formyltetrahydrofolate ⇌ H(+) + (6R)-5,10-methenyltetrahydrofolate + ADP + phosphate | intracellular | 6.3.3.2 | P700755_002462 | -
MNXR55428_i: S-Aminomethyldihydrolipoylprotein:(6S)-tetrahydrofolate aminomethyltransferase (ammonia-forming) | H2O + (6R)-5,10-methenyltetrahydrofolate ⇌ H(+) + 5-Formyltetrahydrofolate | intracellular | 2.1.2.10 | P700755_000191 | -
MNXR14707_i: 5,6,7,8-tetrahydrofolate:NADP+ oxidoreductase | 2 H(+) + 2 NADPH + folate ⇌ 2 NADP(+) + (6S)-5,6,7,8-tetrahydrofolate | intracellular | 1.5.1.3 | P700755_003057 | -
MNXR32839_i: 5-Formiminotetrahydrofolate:L-glutamate N-formiminotransferase | L-glutamate + 5-formimidoyltetrahydrofolate(2-) ⇌ N-formimidoyl-L-glutamate(1-) + (6S)-5,6,7,8-tetrahydrofolate | intracellular | 2.1.2.5, 4.3.1.4 | P700755_003607 | -
MNXR14750_i: 5,10-Methylenetetrahydrofolate:D-alanine 2-hydroxymethyltransferase | D-alanine zwitterion + (6R)-5,10-methylenetetrahydrofolate + H2O ⇌ 2-methylserine zwitterion + (6S)-5,6,7,8-tetrahydrofolate | intracellular | 2.1.2.7 | P700755_000191 or P700755_000499 | -